Pathway: Phenylalanine, tyrosine and tryptophan biosynthesis - Brachyspira hyodysenteriae WA1
KEGG pathway bhy00400
Organism: Brachyspira hyodysenteriae WA1 (Prokaryotes > Bacteria > Spirochaetota > Brachyspira)
The steps and any description are KEGG's general ones. This genome's genes are matched to them by orthology.
Class: Metabolism > Amino acid metabolism

## Shikimate pathway, phosphoenolpyruvate + erythrose-4P => chorismate (module M00022, partly present)
(1) Phosphoenolpyruvate + D-Erythrose 4-phosphate => 2-Dehydro-3-deoxy-D-arabino-heptonate 7-phosphate. Phosphoenolpyruvate + D-Erythrose 4-phosphate + H2O <=> 2-Dehydro-3-deoxy-D-arabino-heptonate 7-phosphate + Orthophosphate (R01826, EC 2.5.1.54). Catalysed by 3-deoxy-7-phosphoheptulonate synthase: aroF (BHWA1_00578), aroF (BHWA1_02403).
(2) 2-Dehydro-3-deoxy-D-arabino-heptonate 7-phosphate => 3-Dehydroquinate. 2-Dehydro-3-deoxy-D-arabino-heptonate 7-phosphate <=> 3-Dehydroquinate + Orthophosphate (R03083, EC 4.2.3.4). Catalysed by 3-dehydroquinate synthase: aroB (BHWA1_02555).
(3) 3-Dehydroquinate <=> 3-Dehydroshikimate. 3-Dehydroquinate <=> 3-Dehydroshikimate + H2O (R03084, EC 4.2.1.10). Catalysed by 3-dehydroquinate dehydratase I: aroD (BHWA1_01176); 3-dehydroquinate dehydratase II: aroQ (BHWA1_00617).
(4) 3-Dehydroshikimate <=> Shikimate. Reaction R02413. No gene is listed for this step.
(5) Shikimate => Shikimate 3-phosphate. ATP + Shikimate <=> ADP + Shikimate 3-phosphate (R02412, EC 2.7.1.71). Catalysed by shikimate kinase: aroK (BHWA1_02424).
(6) Shikimate 3-phosphate <=> 5-O-(1-Carboxyvinyl)-3-phosphoshikimate. Phosphoenolpyruvate + Shikimate 3-phosphate <=> Orthophosphate + 5-O-(1-Carboxyvinyl)-3-phosphoshikimate (R03460, EC 2.5.1.19). Catalysed by 3-phosphoshikimate 1-carboxyvinyltransferase: aroA (BHWA1_00798).
(7) 5-O-(1-Carboxyvinyl)-3-phosphoshikimate => Chorismate. 5-O-(1-Carboxyvinyl)-3-phosphoshikimate <=> Chorismate + Orthophosphate (R01714, EC 4.2.3.5). Catalysed by chorismate synthase: aroC (BHWA1_01410).

## Tyrosine biosynthesis, chorismate => HPP => tyrosine (module M00025, partly present)
(1) Chorismate <=> Prephenate (R01715, EC 5.4.99.5). Catalysed by chorismate mutase / prephenate dehydratase: pheA (BHWA1_02423).
(2) Prephenate <=> 3-(4-Hydroxyphenyl)pyruvate. Prephenate + NAD+ <=> 3-(4-Hydroxyphenyl)pyruvate + CO2 + NADH + H+ (R01728, EC 1.3.1.12). Catalysed by prephenate dehydrogenase: tyrC (BHWA1_00719).
(3) 3-(4-Hydroxyphenyl)pyruvate <=> L-Tyrosine. L-Tyrosine + 2-Oxoglutarate <=> 3-(4-Hydroxyphenyl)pyruvate + L-Glutamate (R00734, EC 2.6.1.1, 2.6.1.9). Catalysed by aspartate aminotransferase: aspC (BHWA1_00946), aspC (BHWA1_00947); histidinol-phosphate aminotransferase: hisC (BHWA1_01658), hisC (BHWA1_02069).

## Further reactions
Indoleglycerol phosphate <=> L-Tryptophan. L-Serine + Indoleglycerol phosphate <=> L-Tryptophan + D-Glyceraldehyde 3-phosphate + H2O (R02722, EC 4.2.1.20). Catalysed by tryptophan synthase beta chain: trpB (BHWA1_00772).
Prephenate => Phenylpyruvate. Prephenate <=> Phenylpyruvate + H2O + CO2 (R01373, EC 4.2.1.51). Catalysed by chorismate mutase / prephenate dehydratase: pheA.
Phenylpyruvate <=> L-Phenylalanine. L-Phenylalanine + 2-Oxoglutarate <=> Phenylpyruvate + L-Glutamate (R00694, EC 2.6.1.1, 2.6.1.9). Catalysed by aspartate aminotransferase: aspC; histidinol-phosphate aminotransferase: hisC.
L-Arogenate => L-Phenylalanine. L-Arogenate <=> L-Phenylalanine + H2O + CO2 (R00691, EC 4.2.1.51). Catalysed by chorismate mutase / prephenate dehydratase: pheA.
Indoleglycerol phosphate <=> Indole. Indoleglycerol phosphate <=> Indole + D-Glyceraldehyde 3-phosphate (R02340, EC 4.2.1.20). Catalysed by tryptophan synthase beta chain: trpB.
Indole => L-Tryptophan. L-Serine + Indole <=> L-Tryptophan + H2O (R00674, EC 4.2.1.20). Catalysed by tryptophan synthase beta chain: trpB.

## Compounds on the reference map, across all species
Phosphoenolpyruvate; L-Tryptophan; L-Phenylalanine; L-Tyrosine; Anthranilate; 5-Phospho-alpha-D-ribose 1-diphosphate; Phenylpyruvate; 3,4-Dihydroxybenzoate; Chorismate; Prephenate; D-Erythrose 4-phosphate; Quinate; D-Fructose 1,6-bisphosphate; L-Aspartate 4-semialdehyde; Indole; Shikimate; 3-Hydroxybenzoate; L-Arogenate; 3-Dehydroquinate; D-Fructose 1-phosphate; 3-(4-Hydroxyphenyl)pyruvate; 5-O-(1-Carboxyvinyl)-3-phosphoshikimate; 1-(2-Carboxyphenylamino)-1-deoxy-D-ribulose 5-phosphate; 3-Dehydroshikimate; Shikimate 3-phosphate; Indoleglycerol phosphate; N-(5-Phospho-D-ribosyl)anthranilate; 2-Dehydro-3-deoxy-D-arabino-heptonate 7-phosphate; 6-Deoxy-5-ketofructose 1-phosphate; 2-Amino-3,7-dideoxy-D-threo-hept-6-ulosonic acid; L-Homophenylalanine; 2-Oxo-4-phenylbutyric acid; 2-Benzylmalic acid; 3-Benzylmalic acid; (4R,5R)-4,5-Dihydroxycyclohexa-1(6),2-diene-1-carboxylate

## Related pathways
Glycolysis / Gluconeogenesis; Pentose phosphate pathway; Tyrosine metabolism; Phenylalanine metabolism; Benzoate degradation; Tryptophan metabolism; Carbon fixation by Calvin cycle; Folate biosynthesis
